One subsystem of AGORA2 Streptococcus agalactiae FSL S3 586, a genome-scale metabolic model of Streptococcus agalactiae FSL S3 586, version 2.01: 10 reactions and 17 genes.

reaction | equation | compartment | EC | gene rule | PMID
tRNA uracil 4-sulfurtransferase | Adenylyl-[ThiS protein] + S-sulfanylcysteine-[IscS protein] + NADPH <-> AMP + HS-[IscS protein] + NADP+ + Thiocarboxy-[ThiS protein] | cytosol | - | 1154776.3.494_21.peg | -
thiazole phosphate synthesis | ATP + L-cysteine + 1-deoxy-D-xylulose 5-phosphate + L-tyrosine -> 4-Hydroxy-benzyl alcohol + 4-Methyl-5-(2-phosphoethyl)-thiazole + L-alanine + AMP + CO2 + H2O + H+ + Diphosphate | cytosol | - | unknown genes and (WP_000863499.1 or WP_000173345.1 or SAG0014_RS14415 or WP_000639602.1) and unknown genes | -
thiamine-phosphate diphosphorylase | 2-Methyl-4-amino-5-hydroxymethylpyrimidine diphosphate + 4-Methyl-5-(2-phosphoethyl)-thiazole + H+ -> Diphosphate + Thiamin monophosphate | cytosol | 2.5.1.3 | SAG0014_RS15020 | -
thiamine-phosphate kinase | ATP + Thiamin monophosphate -> ADP + Thiamine diphosphate | cytosol | 2.7.4.16 | WP_000241525.1 or SAG0014_RS19150 | -
Thiamine-phosphate diphosphorylase | 2-Methyl-4-amino-5-hydroxymethylpyrimidine diphosphate + 4-Methyl-5-[2-(phosphonooxy)ethyl]-1,3-thiazole-2-carboxylate + 2 H+ <-> CO2 + Diphosphate + Thiamin monophosphate | cytosol | - | 1154776.3.324_5.peg | -
Thiamin Pyrophosphokinase (Ec 2.7.6.2) | ATP + Thiamin -> AMP + H+ + Thiamine diphosphate | cytosol | 2.7.6.2 | SAG0014_RS25375 | -
thiaminase | H2O + Thiamin -> 4-Amino-5-hydroxymethyl-2-methylpyrimidine + 4-Methyl-5-(2-hydroxyethyl)-thiazole + H+ | cytosol | 3.5.99.2 | SAG0014_RS0112805 or (SAG0014_RS18680 or WP_001263959.1) | -
hydroxymethylpyrimidine kinase (ATP) | 4-Amino-5-hydroxymethyl-2-methylpyrimidine + ATP -> 4-Amino-2-methyl-5-phosphomethylpyrimidine + ADP + H+ | cytosol | 2.7.1.49 | SAG0014_RS15010 | -
phosphomethylpyrimidine kinase | 4-Amino-2-methyl-5-phosphomethylpyrimidine + ATP -> 2-Methyl-4-amino-5-hydroxymethylpyrimidine diphosphate + ADP | cytosol | 2.7.4.7 | 1154776.3.322_18.peg | -
hydroxyethylthiazole kinase | 4-Methyl-5-(2-hydroxyethyl)-thiazole + ATP -> 4-Methyl-5-(2-phosphoethyl)-thiazole + ADP + H+ | cytosol | 2.7.1.50 | SAG0014_RS15015 or WP_000280430.1 | -

Subsystem: Thiamine metabolism